CP061848 (sDiegoMart/coralme): Cell Envelope Biosynthesis
Organism: an organism or community that the file does not name
97 reactions and 38 genes.
The model file names no subsystems; reactions are grouped by the subsystem or pathway that their identifiers have in BiGG, VMH, KEGG or MetaCyc, so a group may be only a fragment of its pathway.

1. 3-oxoacyl-[acyl-carrier-protein] reductase (n-C4:0) (3OAR40), EC 1.1.1.100
   H+ + Nicotinamide adenine dinucleotide phosphate - reduced + Acetoacetyl-ACP <-> Nicotinamide adenine dinucleotide phosphate + (3R)-3-Hydroxyacyl-[acyl-carrier protein]  (cytosol)
   Genes: G_PA14_25660 [IE322_14285]

2. 3-hydroxyacyl-[acyl-carrier-protein] dehydratase (n-C4:0) (3HAD40), EC 4.2.1.58, 4.2.1.59
   (3R)-3-Hydroxyacyl-[acyl-carrier protein] -> H2O + But-2-enoyl-[acyl-carrier protein]  (cytosol)
   Genes: G_PA14_17190 [IE322_15695]

3. 3-oxoacyl-[acyl-carrier-protein] synthase (n-C14:1) (3OAS141), EC 2.3.1.41
   H+ + Malonyl-[acyl-carrier protein] + Cis-dodec-5-enoyl-[acyl-carrier protein] (n-C12:1) -> CO2 + Acyl carrier protein + 3-oxo-cis-myristol-7-eoyl-[acyl-carrier protein]  (cytosol)
   Genes: G_PA14_43690 [IE322_04515]

4. 3-oxoacyl-[acyl-carrier-protein] reductase (n-C14:1) (3OAR141), EC 1.1.1.100
   H+ + Nicotinamide adenine dinucleotide phosphate - reduced + 3-oxo-cis-myristol-7-eoyl-[acyl-carrier protein] -> Nicotinamide adenine dinucleotide phosphate + (R)-3-hydroxy-cis-myristol-7-eoyl-[acyl-carrier protein]  (cytosol)
   Genes: G_PA14_25660 [IE322_14285]

5. 3-hydroxyacyl-[acyl-carrier-protein] dehydratase (n-C14:1) (3HAD141), EC 4.2.1.61, 4.2.1.59
   (R)-3-hydroxy-cis-myristol-7-eoyl-[acyl-carrier protein] -> H2O + Trans-3-cis-7-myristoleoyl-[acyl-carrier protein]  (cytosol)
   Genes: G_PA14_17190 [IE322_15695]

6. Acyl-[acyl-carrier-protein] synthetase (n-C14:0) (AACPS1), EC 6.2.1.20
   ATP + Tetradecanoate (n-C14:0) + Acyl carrier protein -> AMP + Diphosphate + Myristoyl-ACP (n-C14:0ACP)  (cytosol)
   Genes: G_PA14_25670 [IE322_14280]

7. 3-oxoacyl-[acyl-carrier-protein] synthase (n-C16:0) (3OAS160), EC 2.3.1.86, 2.3.1.179, 2.3.1.41
   H+ + Malonyl-[acyl-carrier protein] + Myristoyl-ACP (n-C14:0ACP) -> CO2 + Acyl carrier protein + 3-Oxohexadecanoyl-[acyl-carrier protein]  (cytosol)
   Genes: G_PA14_25690 [IE322_14275] or G_PA14_43690 [IE322_04515]

8. 3-oxoacyl-[acyl-carrier-protein] reductase (n-C16:0) (3OAR160), EC 1.1.1.100, 2.3.1.-, 2.3.1.85, 2.3.1.86
   H+ + Nicotinamide adenine dinucleotide phosphate - reduced + 3-Oxohexadecanoyl-[acyl-carrier protein] <-> Nicotinamide adenine dinucleotide phosphate + R-3-hydroxypalmitoyl-[acyl-carrier protein]  (cytosol)
   Genes: G_PA14_25660 [IE322_14285]

9. 3-hydroxyacyl-[acyl-carrier-protein] dehydratase (n-C16:0) (3HAD160), EC 2.3.1.-, 2.3.1.85, 2.3.1.86, 4.2.1.59, 4.2.1.61
   R-3-hydroxypalmitoyl-[acyl-carrier protein] -> H2O + Trans-Hexadec-2-enoyl-[acyl-carrier protein]  (cytosol)
   Genes: G_PA14_17190 [IE322_15695]

10. Acyl-[acyl-carrier-protein] synthetase  (n-C14:1) (AACPS2), EC 6.2.1.20
   ATP + Tetradecenoate (n-C14:1) + Acyl carrier protein -> AMP + Diphosphate + Cis-tetradec-7-enoyl-[acyl-carrier protein] (n-C14:1)  (cytosol)
   Genes: G_PA14_25670 [IE322_14280]

11. 3-oxoacyl-[acyl-carrier-protein] synthase (n-C16:1) (3OAS161), EC 2.3.1.41
   H+ + Malonyl-[acyl-carrier protein] + Cis-tetradec-7-enoyl-[acyl-carrier protein] (n-C14:1) -> CO2 + Acyl carrier protein + 3-oxo-cis-palm-9-eoyl-[acyl-carrier protein]  (cytosol)
   Genes: G_PA14_43690 [IE322_04515]

12. 3-oxoacyl-[acyl-carrier-protein] reductase (n-C16:1) (3OAR161), EC 1.1.1.100
   H+ + Nicotinamide adenine dinucleotide phosphate - reduced + 3-oxo-cis-palm-9-eoyl-[acyl-carrier protein] -> Nicotinamide adenine dinucleotide phosphate + (R)-3-hydroxy-cis-palm-9-eoyl-[acyl-carrier protein]  (cytosol)
   Genes: G_PA14_25660 [IE322_14285]

13. 3-hydroxyacyl-[acyl-carrier-protein] dehydratase (n-C16:1) (3HAD161), EC 4.2.1.61, 4.2.1.59
   (R)-3-hydroxy-cis-palm-9-eoyl-[acyl-carrier protein] -> H2O + Trans-3-cis-9-palmitoleoyl-[acyl-carrier protein]  (cytosol)
   Genes: G_PA14_17190 [IE322_15695]

14. Acyl-[acyl-carrier-protein] synthetase  (n-C16:0) (AACPS3), EC 6.2.1.20
   ATP + Hexadecanoate (n-C16:0) + Acyl carrier protein -> AMP + Diphosphate + Palmitoyl-ACP (n-C16:0ACP)  (cytosol)
   Genes: G_PA14_25670 [IE322_14280]

15. 3-oxoacyl-[acyl-carrier-protein] synthase (n-C18:0) (3OAS180), EC 2.3.1.41
   H+ + Malonyl-[acyl-carrier protein] + Palmitoyl-ACP (n-C16:0ACP) -> CO2 + Acyl carrier protein + 3-Oxooctadecanoyl-[acyl-carrier protein]  (cytosol)
   Genes: G_PA14_43690 [IE322_04515]

16. 3-oxoacyl-[acyl-carrier-protein] reductase (n-C18:0) (3OAR180), EC 1.1.1.100
   H+ + Nicotinamide adenine dinucleotide phosphate - reduced + 3-Oxooctadecanoyl-[acyl-carrier protein] <-> Nicotinamide adenine dinucleotide phosphate + (R)-3-Hydroxyoctadecanoyl-[acyl-carrier protein]  (cytosol)
   Genes: G_PA14_25660 [IE322_14285]

17. 3-hydroxyacyl-[acyl-carrier-protein] dehydratase (n-C18:0) (3HAD180), EC 2.3.1.-, 4.2.1.-, 4.2.1.61, 4.2.1.59
   (R)-3-Hydroxyoctadecanoyl-[acyl-carrier protein] -> H2O + Trans-octadec-2-enoyl-[acyl-carrier protein]  (cytosol)
   Genes: G_PA14_17190 [IE322_15695]

18. Acyl-[acyl-carrier-protein] synthetase  (n-C16:1) (AACPS4)
   ATP + Hexadecenoate (n-C16:1) + Acyl carrier protein -> AMP + Diphosphate + Cis-hexadec-9-enoyl-[acyl-carrier protein] (n-C16:1)  (cytosol)
   Genes: G_PA14_25670 [IE322_14280]

19. 3-oxoacyl-[acyl-carrier-protein] synthase (n-C18:1) (3OAS181), EC 2.3.1.179, 2.3.1.41
   H+ + Malonyl-[acyl-carrier protein] + Cis-hexadec-9-enoyl-[acyl-carrier protein] (n-C16:1) -> CO2 + Acyl carrier protein + 3-oxo-cis-vacc-11-enoyl-[acyl-carrier protein]  (cytosol)
   Genes: G_PA14_43690 [IE322_04515]

20. 3-oxoacyl-[acyl-carrier-protein] reductase (n-C18:1) (3OAR181), EC 1.1.1.100
   H+ + Nicotinamide adenine dinucleotide phosphate - reduced + 3-oxo-cis-vacc-11-enoyl-[acyl-carrier protein] -> Nicotinamide adenine dinucleotide phosphate + (R)-3-hydroxy-cis-vacc-11-enoyl-[acyl-carrier protein]  (cytosol)
   Genes: G_PA14_25660 [IE322_14285]

21. 3-hydroxyacyl-[acyl-carrier-protein] dehydratase (n-C18:1) (3HAD181), EC 4.2.1.61, 4.2.1.59
   (R)-3-hydroxy-cis-vacc-11-enoyl-[acyl-carrier protein] -> H2O + Trans-3-cis-11-vacceoyl-[acyl-carrier protein]  (cytosol)
   Genes: G_PA14_17190 [IE322_15695]

22. Acyl-[acyl-carrier-protein] synthetase  (n-C18:1) (AACPS5)
   ATP + Octadecenoate (n-C18:1) + Acyl carrier protein -> AMP + Diphosphate + Cis-octadec-11-enoyl-[acyl-carrier protein] (n-C18:1)  (cytosol)
   Genes: G_PA14_25670 [IE322_14280]

23. Acyl-[acyl-carrier-protein] synthetase  (n-C18:0) (AACPS6), EC 6.2.1.20
   ATP + Octadecanoate (n-C18:0) + Acyl carrier protein -> AMP + Diphosphate + Octadecanoyl-ACP (n-C18:0ACP)  (cytosol)
   Genes: G_PA14_25670 [IE322_14280]

24. Acyl-[acyl-carrier-protein] synthetase  (n-C12:0) (AACPS7), EC 6.2.1.
   ATP + Dodecanoate (n-C12:0) + Acyl carrier protein -> AMP + Diphosphate + Dodecanoyl-ACP (n-C12:0ACP)  (cytosol)
   Genes: G_PA14_25670 [IE322_14280]

25. 3-oxoacyl-[acyl-carrier-protein] synthase (n-C14:0) (3OAS140), EC 2.3.1.86, 2.3.1.179, 2.3.1.41
   H+ + Malonyl-[acyl-carrier protein] + Dodecanoyl-ACP (n-C12:0ACP) -> CO2 + Acyl carrier protein + 3-Oxotetradecanoyl-[acyl-carrier protein]  (cytosol)
   Genes: G_PA14_25690 [IE322_14275] or G_PA14_43690 [IE322_04515]

26. 3-oxoacyl-[acyl-carrier-protein] reductase (n-C14:0) (3OAR140), EC 1.1.1.100, 2.3.1.-, 2.3.1.85, 2.3.1.86
   H+ + Nicotinamide adenine dinucleotide phosphate - reduced + 3-Oxotetradecanoyl-[acyl-carrier protein] <-> Nicotinamide adenine dinucleotide phosphate + (R)-3-Hydroxytetradecanoyl-[acyl-carrier protein]  (cytosol)
   Genes: G_PA14_25660 [IE322_14285]

27. 3-hydroxyacyl-[acyl-carrier-protein] dehydratase (n-C14:0) (3HAD140), EC 2.3.1.-, 2.3.1.85, 2.3.1.86, 4.2.1.59, 4.2.1.61
   (R)-3-Hydroxytetradecanoyl-[acyl-carrier protein] -> H2O + Trans-Tetradec-2-enoyl-[acyl-carrier protein]  (cytosol)
   Genes: G_PA14_17190 [IE322_15695]

28. Acyl-[acyl-carrier-protein] synthetase  (n-C10:0) (AACPS8), EC 6.2.1.20
   ATP + Acyl carrier protein + Decanoate (n-C10:0) -> AMP + Diphosphate + Decanoyl-ACP (n-C10:0ACP)  (cytosol)
   Genes: G_PA14_25670 [IE322_14280]

29. 3-oxoacyl-[acyl-carrier-protein] synthase (n-C12:0) (3OAS120), EC 2.3.1.86, 2.3.1.179, 2.3.1.41
   H+ + Malonyl-[acyl-carrier protein] + Decanoyl-ACP (n-C10:0ACP) -> CO2 + Acyl carrier protein + 3-Oxododecanoyl-[acyl-carrier protein]  (cytosol)
   Genes: G_PA14_25690 [IE322_14275] or G_PA14_43690 [IE322_04515]

30. 3-oxoacyl-[acyl-carrier-protein] reductase (n-C12:0) (3OAR120), EC 1.1.1.100, 2.3.1.-, 2.3.1.85, 2.3.1.86
   H+ + Nicotinamide adenine dinucleotide phosphate - reduced + 3-Oxododecanoyl-[acyl-carrier protein] <-> Nicotinamide adenine dinucleotide phosphate + (R)-3-Hydroxydodecanoyl-[acyl-carrier protein]  (cytosol)
   Genes: G_PA14_25660 [IE322_14285]

31. 3-hydroxyacyl-[acyl-carrier-protein] dehydratase (n-C12:0) (3HAD120), EC 2.3.1.-, 2.3.1.85, 2.3.1.86, 4.2.1.58, 4.2.1.59, 4.2.1.60, 4.2.1.61
   (R)-3-Hydroxydodecanoyl-[acyl-carrier protein] -> H2O + Trans-Dodec-2-enoyl-[acyl-carrier protein]  (cytosol)
   Genes: G_PA14_17190 [IE322_15695]

32. Acyl-[acyl-carrier-protein] synthetase  (n-C8:0) (AACPS9), EC 6.2.1.
   ATP + Acyl carrier protein + Octanoate (n-C8:0) -> AMP + Diphosphate + Octanoyl-ACP (n-C8:0ACP)  (cytosol)
   Genes: G_PA14_25670 [IE322_14280]

33. 3-oxoacyl-[acyl-carrier-protein] synthase (n-C10:0) (3OAS100), EC 2.3.1.86, 2.3.1.179, 2.3.1.41
   H+ + Malonyl-[acyl-carrier protein] + Octanoyl-ACP (n-C8:0ACP) -> CO2 + Acyl carrier protein + 3-Oxodecanoyl-[acyl-carrier protein]  (cytosol)
   Genes: G_PA14_25690 [IE322_14275] or G_PA14_43690 [IE322_04515]

34. 3-oxoacyl-[acyl-carrier-protein] reductase (n-C10:0) (3OAR100), EC 1.1.1.100, 2.3.1.-, 2.3.1.85, 2.3.1.86
   H+ + Nicotinamide adenine dinucleotide phosphate - reduced + 3-Oxodecanoyl-[acyl-carrier protein] <-> Nicotinamide adenine dinucleotide phosphate + (R)-3-Hydroxydecanoyl-[acyl-carrier protein]  (cytosol)
   Genes: G_PA14_25660 [IE322_14285]

35. 3-hydroxyacyl-[acyl-carrier-protein] dehydratase (n-C10:0) (3HAD100), EC 2.3.1.-, 2.3.1.85, 2.3.1.86, 4.2.1.58, 4.2.1.59, 4.2.1.60, 4.2.1.61
   (R)-3-Hydroxydecanoyl-[acyl-carrier protein] -> H2O + Trans-Dec-2-enoyl-[acyl-carrier protein]  (cytosol)
   Genes: G_PA14_17190 [IE322_15695]

36. Trans-2-decenoyl-ACP isomerase (T2DECAI), EC 4.2.1.59, 5.3.3.14
   Trans-Dec-2-enoyl-[acyl-carrier protein] <-> Cis-dec-3-enoyl-[acyl-carrier protein] (n-C10:1)  (cytosol)
   Genes: G_PA14_43680 [IE322_04520]

37. 3-oxoacyl-[acyl-carrier-protein] synthase (n-C12:1) (3OAS121), EC 2.3.1.41
   H+ + Malonyl-[acyl-carrier protein] + Cis-dec-3-enoyl-[acyl-carrier protein] (n-C10:1) -> CO2 + Acyl carrier protein + 3-oxo-cis-dodec-5-enoyl-[acyl-carrier protein]  (cytosol)
   Genes: G_PA14_43690 [IE322_04515]

38. 3-oxoacyl-[acyl-carrier-protein] reductase (n-C12:1) (3OAR121), EC 1.1.1.100
   H+ + Nicotinamide adenine dinucleotide phosphate - reduced + 3-oxo-cis-dodec-5-enoyl-[acyl-carrier protein] -> Nicotinamide adenine dinucleotide phosphate + (R)-3-hydroxy-cis-dodec-5-enoyl-[acyl-carrier protein]  (cytosol)
   Genes: G_PA14_25660 [IE322_14285]

39. 3-hydroxyacyl-[acyl-carrier-protein] dehydratase (n-C12:1) (3HAD121), EC 4.2.1.61, 4.2.1.59
   (R)-3-hydroxy-cis-dodec-5-enoyl-[acyl-carrier protein] -> H2O + Trans-3-cis-5-dodecenoyl-[acyl-carrier protein]  (cytosol)
   Genes: G_PA14_17190 [IE322_15695]

40. Fatty-acyl-ACP hydrolase (FA80ACPHi), EC 3.1.2.21
   H2O + Octanoyl-ACP (n-C8:0ACP) -> H+ + Acyl carrier protein + Octanoate (n-C8:0)  (cytosol)
   Genes: G_PA14_56600 [IE322_00930]

41. Fatty-acyl-ACP hydrolase (FA100ACPHi), EC 3.1.2.21
   H2O + Decanoyl-ACP (n-C10:0ACP) -> H+ + Acyl carrier protein + Decanoate (n-C10:0)  (cytosol)
   Genes: G_PA14_56600 [IE322_00930]

42. Fatty-acyl-ACP hydrolase (FA120ACPHi), EC 3.1.2.21
   H2O + Dodecanoyl-ACP (n-C12:0ACP) -> H+ + Dodecanoate (n-C12:0) + Acyl carrier protein  (cytosol)
   Genes: G_PA14_56600 [IE322_00930]

43. Fatty-acyl-ACP hydrolase (FA161ACPHi), EC 3.1.2.14
   H2O + Cis-hexadec-9-enoyl-[acyl-carrier protein] (n-C16:1) -> H+ + Hexadecenoate (n-C16:1) + Acyl carrier protein  (cytosol)
   Genes: G_PA14_56600 [IE322_00930]

44. Fatty-acyl-ACP hydrolase (FA160ACPHi), EC 3.1.2.14
   H2O + Palmitoyl-ACP (n-C16:0ACP) -> H+ + Hexadecanoate (n-C16:0) + Acyl carrier protein  (cytosol)
   Genes: G_PA14_56600 [IE322_00930]

45. Fatty-acyl-ACP hydrolase (FA141ACPHi), EC 3.1.2.14
   H2O + Cis-tetradec-7-enoyl-[acyl-carrier protein] (n-C14:1) -> H+ + Tetradecenoate (n-C14:1) + Acyl carrier protein  (cytosol)
   Genes: G_PA14_56600 [IE322_00930]

46. Fatty-acyl-ACP hydrolase (FA140ACPHi), EC 3.1.2.14
   H2O + Myristoyl-ACP (n-C14:0ACP) -> H+ + Tetradecanoate (n-C14:0) + Acyl carrier protein  (cytosol)
   Genes: G_PA14_56600 [IE322_00930]

47. 3-oxoacyl-[acyl-carrier-protein] synthase (n-C6:0) (3OAS60), EC 2.3.1.86, 2.3.1.179, 2.3.1.41
   H+ + Malonyl-[acyl-carrier protein] + Butyryl-ACP (n-C4:0ACP) -> CO2 + Acyl carrier protein + 3-Oxohexanoyl-[acyl-carrier protein]  (cytosol)
   Genes: G_PA14_25690 [IE322_14275] or G_PA14_43690 [IE322_04515]

48. 3-oxoacyl-[acyl-carrier-protein] reductase (n-C6:0) (3OAR60), EC 1.1.1.100, 2.3.1.-, 2.3.1.85, 2.3.1.86
   H+ + Nicotinamide adenine dinucleotide phosphate - reduced + 3-Oxohexanoyl-[acyl-carrier protein] <-> Nicotinamide adenine dinucleotide phosphate + (R)-3-Hydroxyhexanoyl-[acyl-carrier protein]  (cytosol)
   Genes: G_PA14_25660 [IE322_14285]

49. 3-hydroxyacyl-[acyl-carrier-protein] dehydratase (n-C6:0) (3HAD60), EC 2.3.1.-, 2.3.1.85, 2.3.1.86, 4.2.1.58, 4.2.1.59
   (R)-3-Hydroxyhexanoyl-[acyl-carrier protein] -> H2O + Trans-Hex-2-enoyl-[acyl-carrier protein]  (cytosol)
   Genes: G_PA14_17190 [IE322_15695]

50. 3-oxoacyl-[acyl-carrier-protein] synthase (n-C8:0) (3OAS80), EC 2.3.1.86, 2.3.1.179, 2.3.1.41
   H+ + Malonyl-[acyl-carrier protein] + Hexanoyl-ACP (n-C6:0ACP) -> CO2 + Acyl carrier protein + 3-Oxooctanoyl-[acyl-carrier protein]  (cytosol)
   Genes: G_PA14_25690 [IE322_14275] or G_PA14_43690 [IE322_04515]

51. 3-oxoacyl-[acyl-carrier-protein] reductase (n-C8:0) (3OAR80), EC 1.1.1.100, 2.3.1.-, 2.3.1.85, 2.3.1.86
   H+ + Nicotinamide adenine dinucleotide phosphate - reduced + 3-Oxooctanoyl-[acyl-carrier protein] <-> Nicotinamide adenine dinucleotide phosphate + (R)-3-Hydroxyoctanoyl-[acyl-carrier protein]  (cytosol)
   Genes: G_PA14_25660 [IE322_14285]

52. 3-hydroxyacyl-[acyl-carrier-protein] dehydratase (n-C8:0) (3HAD80), EC 2.3.1.-, 2.3.1.85, 2.3.1.86, 4.2.1.58, 4.2.1.59, 4.2.1.61
   (R)-3-Hydroxyoctanoyl-[acyl-carrier protein] -> H2O + Trans-Oct-2-enoyl-[acyl-carrier protein]  (cytosol)
   Genes: G_PA14_17190 [IE322_15695]

53. D-alanine-D-alanine ligase (reversible) (ALAALAr), EC 6.3.2.4
   ATP + 2 D-Alanine <-> ADP + Phosphate + H+ + D-Alanyl-D-alanine  (cytosol)
   Genes: G_PA14_57320 [IE322_00690]

54. UDP-N-acetylmuramoyl-L-alanyl-D-glutamyl-meso-2,6-diaminopimeloyl-D-alanyl-D-alanine synthetase (UGMDDS), EC 6.3.2.10
   ATP + D-Alanyl-D-alanine + UDP-N-acetylmuramoyl-L-alanyl-D-gamma-glutamyl-meso-2,6-diaminopimelate -> ADP + Phosphate + H+ + UDP-N-acetylmuramoyl-L-alanyl-D-glutamyl-meso-2,6-diaminopimeloyl-D-alanyl-D-alanine  (cytosol)
   Genes: G_PA14_57390 [IE322_00660]

55. Phospho-N-acetylmuramoyl-pentapeptide-transferase (meso-2,6-diaminopimelate) (PAPPT3), EC 2.7.8.13
   Undecaprenyl phosphate + UDP-N-acetylmuramoyl-L-alanyl-D-glutamyl-meso-2,6-diaminopimeloyl-D-alanyl-D-alanine -> UMP + Undecaprenyl-diphospho-N-acetylmuramoyl-L-alanyl-D-glutamyl-meso-2,6-diaminopimeloyl-D-alanyl-D-alanine  (cytosol)
   Genes: G_PA14_57380 [IE322_00665]

56. UDP-N-acetylglucosamine-N-acetylmuramyl-(pentapeptide)pyrophosphoryl-undecaprenol N-acetylglucosamine transferase (UAGPT3), EC 2.4.1.227
   UDP-N-acetyl-D-glucosamine + Undecaprenyl-diphospho-N-acetylmuramoyl-L-alanyl-D-glutamyl-meso-2,6-diaminopimeloyl-D-alanyl-D-alanine -> H+ + UDP + Undecaprenyl-diphospho-N-acetylmuramoyl-(N-acetylglucosamine)-L-ala-D-glu-meso-2,6-diaminopimeloyl-D-ala-D-ala  (cytosol)
   Genes: G_PA14_57340 [IE322_00680]

57. Ethanolamine ammonia-lyase (ETHAAL), EC 4.3.1.7
   Ethanolamine -> Ammonium + Acetaldehyde  (cytosol)
   Genes: G_PA14_11770 [IE322_18560] and G_PA14_11760 [IE322_18565]

58. Fatty-acid-CoA ligase (decanoate transport via vectoral Co-A coupling) (FACOAL100t2pp), EC 6.2.1.-, 6.2.1.3
   ATP [cytosol] + Coenzyme A [cytosol] + H+ [periplasm] + Decanoate (n-C10:0) [periplasm] -> H+ [cytosol] + AMP [cytosol] + Diphosphate [cytosol] + Decanoyl-CoA (n-C10:0CoA) [cytosol]
   Genes: G_PA14_21370 [IE322_02925] or G_PA14_21340 [IE322_02920] or G_PA14_31470 [IE322_08075] or G_PA14_13110 [IE322_17460]

59. Fatty-acid-CoA thioesterase (decanoate) (FACOAE100), EC 3.1.2.2, 3.1.2.-
   H2O + Decanoyl-CoA (n-C10:0CoA) -> H+ + Coenzyme A + Decanoate (n-C10:0)  (cytosol)
   Genes: G_PA14_12870 [IE322_24815]

60. Fatty-acid-CoA ligase (dodecanoate transport via vectoral Co-A coupling) (FACOAL120t2pp), EC 6.2.1.-, 6.2.1.3
   ATP [cytosol] + Coenzyme A [cytosol] + H+ [periplasm] + Dodecanoate (n-C12:0) [periplasm] -> H+ [cytosol] + AMP [cytosol] + Diphosphate [cytosol] + Dodecanoyl-CoA (n-C12:0CoA) [cytosol]
   Genes: G_PA14_21370 [IE322_02925] or G_PA14_21340 [IE322_02920] or G_PA14_31470 [IE322_08075] or G_PA14_13110 [IE322_17460]

61. Fatty-acid-CoA thioesterase (dodecanoate) (FACOAE120), EC 3.1.2.2, 3.1.2.-
   H2O + Dodecanoyl-CoA (n-C12:0CoA) -> H+ + Coenzyme A + Dodecanoate (n-C12:0)  (cytosol)
   Genes: G_PA14_12870 [IE322_24815]

62. Fatty-acid-CoA ligase (tetradecanoate transport via vectoral Co-A coupling) (FACOAL140t2pp), EC 6.2.1.-, 6.2.1.3
   ATP [cytosol] + Coenzyme A [cytosol] + H+ [periplasm] + Tetradecanoate (n-C14:0) [periplasm] -> H+ [cytosol] + AMP [cytosol] + Diphosphate [cytosol] + Tetradecanoyl-CoA (n-C14:0CoA) [cytosol]
   Genes: G_PA14_21370 [IE322_02925] or G_PA14_21340 [IE322_02920] or G_PA14_31470 [IE322_08075] or G_PA14_13110 [IE322_17460]

63. Fatty-acid-CoA thioesterase (tetradecanoate) (FACOAE140), EC 3.1.2.2, 3.1.2.-
   H2O + Tetradecanoyl-CoA (n-C14:0CoA) -> H+ + Coenzyme A + Tetradecanoate (n-C14:0)  (cytosol)
   Genes: G_PA14_12870 [IE322_24815]

64. Fatty-acid-CoA ligase (tetradecenoate transport via vectoral Co-A coupling) (FACOAL141t2pp), EC 6.2.1.-, 6.2.1.3
   ATP [cytosol] + Coenzyme A [cytosol] + H+ [periplasm] + Tetradecenoate (n-C14:1) [periplasm] -> H+ [cytosol] + AMP [cytosol] + Diphosphate [cytosol] + Tetradecenoyl-CoA (n-C14:1CoA) [cytosol]
   Genes: G_PA14_21370 [IE322_02925] or G_PA14_21340 [IE322_02920] or G_PA14_31470 [IE322_08075] or G_PA14_13110 [IE322_17460]

65. Fatty-acid-CoA thioesterase (tetradecenoate) (FACOAE141), EC 3.1.2.-
   H2O + Tetradecenoyl-CoA (n-C14:1CoA) -> H+ + Coenzyme A + Tetradecenoate (n-C14:1)  (cytosol)
   Genes: G_PA14_12870 [IE322_24815]

66. Fatty-acid-CoA ligase (hexadecanoate transport via vectoral Co-A coupling) (FACOAL160t2pp), EC 6.2.1.-, 6.2.1.3
   ATP [cytosol] + Coenzyme A [cytosol] + H+ [periplasm] + Hexadecanoate (n-C16:0) [periplasm] -> H+ [cytosol] + AMP [cytosol] + Diphosphate [cytosol] + Palmitoyl-CoA (n-C16:0CoA) [cytosol]
   Genes: G_PA14_21370 [IE322_02925] or G_PA14_21340 [IE322_02920] or G_PA14_31470 [IE322_08075] or G_PA14_13110 [IE322_17460]

67. Fatty-acid-CoA thioesterase (hexadecanoate) (FACOAE160), EC 3.1.2.2, 3.1.2.22, 3.1.2.-
   H2O + Palmitoyl-CoA (n-C16:0CoA) -> H+ + Coenzyme A + Hexadecanoate (n-C16:0)  (cytosol)
   Genes: G_PA14_12870 [IE322_24815]

68. Fatty-acid-CoA ligase (hexadecenoate transport via vectoral Co-A coupling) (FACOAL161t2pp), EC 6.2.1.-, 6.2.1.3
   ATP [cytosol] + Coenzyme A [cytosol] + H+ [periplasm] + Hexadecenoate (n-C16:1) [periplasm] -> H+ [cytosol] + AMP [cytosol] + Diphosphate [cytosol] + Hexadecenoyl-CoA (n-C16:1CoA) [cytosol]
   Genes: G_PA14_21370 [IE322_02925] or G_PA14_21340 [IE322_02920] or G_PA14_31470 [IE322_08075] or G_PA14_13110 [IE322_17460]

69. Fatty-acid-CoA thioesterase (hexadecenoate) (FACOAE161), EC 3.1.2.-
   H2O + Hexadecenoyl-CoA (n-C16:1CoA) -> H+ + Coenzyme A + Hexadecenoate (n-C16:1)  (cytosol)
   Genes: G_PA14_12870 [IE322_24815]

70. Fatty-acid-CoA ligase (octadecanoate transport via vectoral Co-A coupling) (FACOAL180t2pp), EC 6.2.1.-, 6.2.1.3
   ATP [cytosol] + Coenzyme A [cytosol] + H+ [periplasm] + Octadecanoate (n-C18:0) [periplasm] -> H+ [cytosol] + AMP [cytosol] + Diphosphate [cytosol] + Stearoyl-CoA (n-C18:0CoA) [cytosol]
   Genes: G_PA14_21370 [IE322_02925] or G_PA14_21340 [IE322_02920] or G_PA14_31470 [IE322_08075] or G_PA14_13110 [IE322_17460]

71. Fatty-acid-CoA thioesterase (octadecanoate) (FACOAE180), EC 3.1.2.2, 3.1.2.-
   H2O + Stearoyl-CoA (n-C18:0CoA) -> H+ + Coenzyme A + Octadecanoate (n-C18:0)  (cytosol)
   Genes: G_PA14_12870 [IE322_24815]

72. Fatty-acid-CoA ligase (octadecenoate transport via vectoral Co-A coupling) (FACOAL181t2pp), EC 6.2.1.-, 6.2.1.3
   ATP [cytosol] + Coenzyme A [cytosol] + H+ [periplasm] + Octadecenoate (n-C18:1) [periplasm] -> H+ [cytosol] + AMP [cytosol] + Diphosphate [cytosol] + Octadecenoyl-CoA (n-C18:1CoA) [cytosol]
   Genes: G_PA14_21370 [IE322_02925] or G_PA14_21340 [IE322_02920] or G_PA14_31470 [IE322_08075] or G_PA14_13110 [IE322_17460]

73. Fatty-acid-CoA thioesterase (octadecenoate) (FACOAE181), EC 3.1.2.-
   H2O + Octadecenoyl-CoA (n-C18:1CoA) -> H+ + Coenzyme A + Octadecenoate (n-C18:1)  (cytosol)
   Genes: G_PA14_12870 [IE322_24815]

74. Fatty-acid-CoA ligase (hexanoate transport via vectoral Co-A coupling) (FACOAL60t2pp), EC 6.2.1.-, 6.2.1.3
   ATP [cytosol] + Coenzyme A [cytosol] + H+ [periplasm] + Hexanoate (n-C6:0) [periplasm] -> H+ [cytosol] + AMP [cytosol] + Diphosphate [cytosol] + Hexanoyl-CoA (n-C6:0CoA) [cytosol]
   Genes: G_PA14_21370 [IE322_02925] or G_PA14_21340 [IE322_02920] or G_PA14_31470 [IE322_08075] or G_PA14_13110 [IE322_17460]

75. Fatty-acid-CoA thioesterase (hexanoate) (FACOAE60), EC 3.1.2.-
   H2O + Hexanoyl-CoA (n-C6:0CoA) -> H+ + Coenzyme A + Hexanoate (n-C6:0)  (cytosol)
   Genes: G_PA14_12870 [IE322_24815]

76. Fatty-acid-CoA ligase (octanoate transport via vectoral Co-A coupling) (FACOAL80t2pp), EC 6.2.1.-, 6.2.1.3
   ATP [cytosol] + Coenzyme A [cytosol] + H+ [periplasm] + Octanoate (n-C8:0) [periplasm] -> H+ [cytosol] + AMP [cytosol] + Diphosphate [cytosol] + Octanoyl-CoA (n-C8:0CoA) [cytosol]
   Genes: G_PA14_21370 [IE322_02925] or G_PA14_21340 [IE322_02920] or G_PA14_31470 [IE322_08075] or G_PA14_13110 [IE322_17460]

77. Fatty-acid-CoA thioesterase (octanoate) (FACOAE80), EC 3.1.2.-
   H2O + Octanoyl-CoA (n-C8:0CoA) -> H+ + Coenzyme A + Octanoate (n-C8:0)  (cytosol)
   Genes: G_PA14_12870 [IE322_24815]

78. Glucosamine-1-phosphate N-acetyltransferase (G1PACT), EC 2.3.1.157, 2.3.1.4, 2.7.7.23
   Acetyl-CoA + D-Glucosamine 1-phosphate -> H+ + Coenzyme A + N-Acetyl-D-glucosamine 1-phosphate  (cytosol)
   Genes: G_PA14_73220 [IE322_21685]

79. UDP-N-acetylglucosamine diphosphorylase (UAGDP), EC 2.7.7.23, 2.3.1.157
   H+ + N-Acetyl-D-glucosamine 1-phosphate + UTP -> Diphosphate + UDP-N-acetyl-D-glucosamine  (cytosol)
   Genes: G_PA14_73220 [IE322_21685]

80. UDP-N-acetylglucosamine 1-carboxyvinyltransferase (UAGCVT), EC 2.5.1.7
   Phosphoenolpyruvate + UDP-N-acetyl-D-glucosamine -> Phosphate + UDP-N-acetyl-3-O-(1-carboxyvinyl)-D-glucosamine  (cytosol)
   Genes: G_PA14_57810 [IE322_16640]

81. UDP-N-acetylenolpyruvoylglucosamine reductase (UAPGR), EC 1.3.1.98
   H+ + Nicotinamide adenine dinucleotide phosphate - reduced + UDP-N-acetyl-3-O-(1-carboxyvinyl)-D-glucosamine -> Nicotinamide adenine dinucleotide phosphate + UDP-N-acetylmuramate  (cytosol)
   Genes: G_PA14_25550 [IE322_14335]

82. UDP-N-acetylmuramoyl-L-alanine synthetase (UAMAS), EC 6.3.2.8
   ATP + L-Alanine + UDP-N-acetylmuramate -> ADP + Phosphate + H+ + UDP-N-acetylmuramoyl-L-alanine  (cytosol)
   Genes: G_PA14_57330 [IE322_00685]

83. UDP-N-acetylmuramoyl-L-alanyl-D-glutamate synthetase (UAMAGS), EC 6.3.2.9
   ATP + D-Glutamate + UDP-N-acetylmuramoyl-L-alanine -> ADP + Phosphate + H+ + UDP-N-acetylmuramoyl-L-alanyl-D-glutamate  (cytosol)
   Genes: G_PA14_57370 [IE322_00670]

84. UDP-N-acetylmuramoyl-L-alanyl-D-glutamyl-meso-2,6-diaminopimelate synthetase (UAAGDS), EC 6.3.2.13
   ATP + Meso-2,6-Diaminoheptanedioate + UDP-N-acetylmuramoyl-L-alanyl-D-glutamate -> ADP + Phosphate + H+ + UDP-N-acetylmuramoyl-L-alanyl-D-gamma-glutamyl-meso-2,6-diaminopimelate  (cytosol)
   Genes: G_PA14_57410 [IE322_00655]

85. UDP-N-acetylglucosamine 2-epimerase (UAG2E), EC 5.1.3.14
   UDP-N-acetyl-D-glucosamine <-> UDP-N-acetyl-D-mannosamine  (cytosol)
   Genes: G_PA14_23370 [IE322_14775]

86. UDP-N-acetylglucosamine:undecaprenylphosphate N-acetylglucosamine -1-phosphate transferase (ACGAMT), EC 2.4.1.-
   UDP-N-acetyl-D-glucosamine + Undecaprenyl phosphate -> UMP + Undecaprenyl diphospho N-acetyl-glucosamine  (cytosol)
   Genes: G_PA14_23460 [IE322_14835]

87. UTP-glucose-1-phosphate uridylyltransferase (irreversible) (GALUi), EC 2.7.7.64, 2.7.7.9
   H+ + D-Glucose 1-phosphate + UTP -> UDPglucose + Diphosphate  (cytosol)
   Genes: G_PA14_38350 [IE322_06175]

88. Glutamine-fructose-6-phosphate transaminase (GF6PTA), EC 2.6.1.16
   L-Glutamine + D-Fructose 6-phosphate -> L-Glutamate + D-Glucosamine 6-phosphate  (cytosol)
   Genes: G_PA14_73170 [IE322_21695]

89. Phosphoglucosamine mutase (PGAMT), EC 5.4.2.10
   D-Glucosamine 1-phosphate <-> D-Glucosamine 6-phosphate  (cytosol)
   Genes: G_PA14_62840 [IE322_25060]

90. Glutamate racemase (GLUR), EC 5.1.1.3
   D-Glutamate <-> L-Glutamate  (cytosol)
   Genes: G_PA14_61660 [IE322_17595]

91. Mannose-1-phosphate guanylyltransferase (GDP) (MAN1PT2), EC 2.7.7.22, 2.7.7.13, 5.3.1.8
   H+ + GDP + D-Mannose 1-phosphate -> Phosphate + GDP-D-mannose  (cytosol)
   Genes: G_PA14_18380 [IE322_00375]

92. Myo-inositol 1-phosphatase (MI1PP), EC 3.1.3.25
   H2O + 1D-myo-Inositol 1-phosphate -> Phosphate + Myo-Inositol  (cytosol)
   Genes: G_PA14_14680 [IE322_17085]

93. Undecaprenyl-diphosphatase (UDCPDP), EC 3.6.1.27
   H2O + Undecaprenyl diphosphate -> Phosphate + H+ + Undecaprenyl phosphate  (cytosol)
   Genes: G_PA14_39190 [IE322_10195]

94. Glucose-1-phosphate thymidylyltransferase (G1PTT), EC 2.7.7.24
   H+ + D-Glucose 1-phosphate + DTTP -> Diphosphate + DTDPglucose  (cytosol)
   Genes: G_PA14_68200 [IE322_14850]

95. DTDPglucose 4,6-dehydratase (TDPGDH), EC 4.2.1.46
   DTDPglucose -> H2O + DTDP-4-dehydro-6-deoxy-D-glucose  (cytosol)
   Genes: G_PA14_68170 [IE322_14825]

96. DTDP-4-dehydrorhamnose 3,5-epimerase (TDPDRE), EC 5.1.3.13
   DTDP-4-dehydro-6-deoxy-D-glucose -> DTDP-4-dehydro-6-deoxy-L-mannose  (cytosol)
   Genes: G_PA14_68210 [IE322_14855]

97. DTDP-4-dehydrorhamnose reductase (TDPDRR), EC 1.1.1.133
   H+ + Nicotinamide adenine dinucleotide phosphate - reduced + DTDP-4-dehydro-6-deoxy-L-mannose -> Nicotinamide adenine dinucleotide phosphate + DTDP-L-rhamnose  (cytosol)
   Genes: G_PA14_68190 [IE322_14820] or G_PA14_11250 [IE322_18790]